Taurine and hypotaurine metabolism in Lactiplantibacillus plantarum
Subsystem of Lactobacillus plantarum strain A6 (Tjmoutinho/Lactobacillus), a genome-scale metabolic model of Lactiplantibacillus plantarum. It holds 3 reactions and 5 genes.
The model file names no subsystems; reactions are grouped by the subsystem or pathway that their identifiers have in BiGG, VMH, KEGG or MetaCyc, so a group may be only a fragment of its pathway.

1. ATP:acetate phosphotransferase (rxn00225_c), EC 2.7.2.1, 2.7.2.15
   ATP + Acetate <-> ADP + Acetylphosphate  (cytosol)
   Genes: 1590_._547_._peg_._1927 or 1590_._547_._peg_._2529 or 1590_._547_._peg_._3099

2. acetyl-CoA:phosphate acetyltransferase (rxn00173_c), EC 2.3.1.8
   Phosphate + Acetyl-CoA <-> CoA + Acetylphosphate  (cytosol)
   Genes: 1590_._547_._peg_._754

3. L-arginine:taurine amidinotransferase (rxn14301_c), EC 2.1.4.1
   L-Arginine + Taurine <-> Ornithine + Taurocyamine  (cytosol)
   Genes: 1590_._547_._peg_._1674